One subsystem of 1262934.0 (lanl/friendlyNets), a genome-scale metabolic model of Prevotella sp. CAG:732: 3 reactions and 1 gene.
The model file names no subsystems; reactions are grouped by the subsystem or pathway that their identifiers have in BiGG, VMH, KEGG or MetaCyc, so a group may be only a fragment of its pathway.

- L-Isoleucine + 2-Oxoglutarate ⇌ 3MOP + L-Glutamate in the cytosol. L-Isoleucine:2-oxoglutarate aminotransferase (EC 2.6.1.42), encoded by CDD21128.1.
- L-Valine + 2-Oxoglutarate ⇌ L-Glutamate + 3-Methyl-2-oxobutanoate in the cytosol. L-Valine:2-oxoglutarate aminotransferase (EC 2.6.1.42, 2.6.1.6), encoded by CDD21128.1.
- 2-Oxoglutarate + L-Leucine ⇌ 4MOP + L-Glutamate in the cytosol. L-Leucine:2-oxoglutarate aminotransferase (EC 2.6.1.42, 2.6.1.6, 2.6.1.67), encoded by CDD21128.1.

Subsystem: Valine, leucine and isoleucine degradation